Eubacterium_biforme (ChildrenGutMicrobialGEMs): Propanoate metabolism
Organism: an organism that the file does not name
5 reactions.

reaction | equation | compartment | EC | gene rule | PMID
rxn00990: Acetoacetyl-CoA:acetate CoA-transferase | Acetate + Acetoacetyl-CoA <=> Acetyl-CoA + Acetoacetate | cytosol | 2.8.3.- | - | -
rxn04794: Acetyl-CoA:formate C-acetyltransferase | CoA + 2-Oxobutyrate <=> Formate + Propionyl-CoA | cytosol | 2.3.1.- | - | -
rxn00670: acetyl-CoA:phosphate acetyltransferase | H+ + Phosphate + Propionyl-CoA <=> CoA + Propionyl phosphate | cytosol | 2.3.1.- | - | -
rxn00985: ATP:acetate phosphotransferase | H+ + ATP + Propionate <=> ADP + Propionyl phosphate | cytosol | 2.7.2.1 | - | -
rxn01615: Propane-1,2-diol:NAD+ oxidoreductase | NAD + 1,2-Propanediol <=> H+ + NADH + L-Lactaldehyde | cytosol | 1.1.1.77 | - | -